One subsystem of Lreu_LTH2584 (Lactobacillus_reuteri_MM41A_GEM), a genome-scale metabolic model of Limosilactobacillus reuteri: 111 reactions and 207 genes.
The model file names no subsystems; reactions are grouped by the subsystem or pathway that their identifiers have in BiGG, VMH, KEGG or MetaCyc, so a group may be only a fragment of its pathway.

1. 2 hydroxy 3 methylbutanoate transport
   2 hydroxy 3 methyl butanoate [cytosol] + H+ [cytosol] => 2 hydroxy 3 methyl butanoate [extracellular space] + H+ [extracellular space]

2. 2 hydroxy 3 methylpentanoate transport
   2 hydroxy 3 methyl pentanoate [cytosol] + H+ [cytosol] => 2 hydroxy 3 methyl pentanoate [extracellular space] + H+ [extracellular space]

3. L 2 hydroxycaproate transport
   L 2 hydroxyisocaproate [cytosol] + H+ [cytosol] <=> L 2 hydroxyisocaproate [extracellular space] + H+ [extracellular space]

4. 3 methylbutanal transport
   3 methylbutanal [cytosol] <=> 3 methylbutanal [extracellular space]

5. 3 methylbutanoic acid transport H symport
   3 methylbutanoic acid [cytosol] + H+ [cytosol] <=> 3 methylbutanoic acid [extracellular space] + H+ [extracellular space]

6. N acetylgalactosamine PTS
   N Acetyl D galactosamine [extracellular space] + Phosphoenolpyruvate [cytosol] => N Acetyl D galactosamine 6 phosphate C8H16NO9P [cytosol] + Pyruvate [cytosol]
   Genes: (lp_2647_missing and lp_2648_missing and lp_2649_missing and lp_2650_missing) and LR3_RS03950 and LR3_RS09445

7. N-Acetyl-D-glucosamine transport via PEP:Pyr PTS
   N-Acetyl-D-glucosamine [extracellular space] + Phosphoenolpyruvate [cytosol] => N-Acetyl-D-glucosamine 6-phosphate [cytosol] + Pyruvate [cytosol]
   Genes: (lp_2531_missing and LR3_RS03950 and LR3_RS09445) or (lp_2969_missing and LR3_RS03950 and LR3_RS09445)
   MetaNetX MNXR95253

8. R acetoin diffusion
   R Acetoin [extracellular space] <=> R Acetoin [cytosol]

9. 2 Aminoethyl phosphonate AEP transport via ABC system
   2 Aminoethyl phosphonate [extracellular space] + ATP [cytosol] + H2O [cytosol] => 2 Aminoethyl phosphonate [cytosol] + ADP [cytosol] + H+ [cytosol] + Phosphate [cytosol]
   Genes: (LLMG_RS01620_missing and LLMG_RS01625_missing and LLMG_RS01635_missing) or (LLMG_RS01620_missing and LLMG_RS01625_missing and LLMG_RS01630_missing)

10. apolipoprotein N acyl transferase
   Acetyl-CoA [cytosol] + H2O [cytosol] + 2,3,4,5-Tetrahydrodipicolinate [default] <=> N Acetyl L 2 amino 6 oxopimelate [default] + CoA [cytosol]
   Genes: LR3_RS01155

11. L-arabinose transport via proton symport
   L-Arabinose [default] + H+ [extracellular space] <=> L-Arabinose [default] + H+ [cytosol]
   Genes: LR3_RS09250

12. L asparagine reversible transport via proton symport
   L-Asparagine [extracellular space] + H+ [extracellular space] => L-Asparagine [cytosol] + H+ [cytosol]
   MetaNetX MNXR96066

13. L aspartate reversible transport via proton symport
   L-Aspartate [extracellular space] + H+ [extracellular space] => L-Aspartate [cytosol] + H+ [cytosol]
   MetaNetX MNXR96106

14. ATP synthase three protons for one ATP
   ADP [cytosol] + 3 H+ [extracellular space] + Phosphate [cytosol] <=> ATP [cytosol] + H2O [cytosol] + 2 H+ [cytosol]
   Genes: ((LR3_RS09465 and LLMG_RS09750_missing and LR3_RS09490 and LLMG_RS09730_missing and LR3_RS09495 and LR3_RS09485 and LLMG_RS09755_missing and LLMG_RS09765_missing) or (lp_2363_missing and LR3_RS09495 and LR3_RS09490 and LR3_RS09485 and LR3_RS09480 and lp_2368_missing and lp_2369_missing and LR3_RS09465)) or (LR3_RS09500 or LR3_RS09485 or LR3_RS09480 or LR3_RS09475 or LAR_RS02470_missing or LR3_RS09465 or LR3_RS09490 or LR3_RS09495)

15. R R  butanediol transport
   (R,R)-2,3-Butanediol [cytosol] <=> R R 2 3 Butanediol [extracellular space]
   MetaNetX MNXR96329

16. Benzaldehyde transport
   Benzaldehyde [cytosol] <=> Benzaldehyde [extracellular space]

17. Methanethiol diffusion
   Methanethiol [extracellular space] <=> Methanethiol [cytosol]
   MetaNetX MNXR96663

18. Choline transport via ABC system
   ATP [cytosol] + Choline [extracellular space] + H2O [cytosol] => ADP [cytosol] + Choline [cytosol] + H+ [cytosol] + Phosphate [cytosol]
   Genes: ((lp_0367_missing and lp_0368_missing) or (LR3_RS02095 and LR3_RS02100 and lp_1609_missing and lp_1610_missing)) or (LR3_RS02090 or LR3_RS02095 or LR3_RS02100)
   Rhea 38715, 38716; MetaNetX MNXR96691

19. choline transport in/out via proton symport
   Choline [extracellular space] + H+ [extracellular space] <=> Choline [cytosol] + H+ [cytosol]
   Genes: LR3_RS02105

20. Citrate transport out via proton antiport
   Citrate [cytosol] + H+ [extracellular space] => Citrate [extracellular space] + H+ [cytosol] Closed in the default model.

21. cobalt transport in/out via permease (no H+)
   Co2+ [cytosol] <=> Co2+ [extracellular space]
   Genes: LR3_RS06245

22. D-cysteine transport via ABC system
   ATP [cytosol] + D-Cysteine [extracellular space] + H2O [cytosol] => ADP [cytosol] + D-Cysteine [cytosol] + H+ [cytosol] + Phosphate [cytosol]
   Genes: LR3_RS08575 and LR3_RS08580 and LR3_RS08570

23. L-cysteine transport via ABC system, EC 3.6.3.21
   ATP [cytosol] + L-Cysteine [extracellular space] + H2O [cytosol] => ADP [cytosol] + L-Cysteine [cytosol] + H+ [cytosol] + Phosphate [cytosol]
   Genes: LR3_RS08575 and LR3_RS08580 and LR3_RS08570
   Rhea 29783, 29784; MetaNetX MNXR97025

24. MoaDcysteine sulfur transferase
   MPT synthase small subunit MoaD [default] + ATP [cytosol] + L-Cysteine [cytosol] + H2O [cytosol] => MPT synthase sulfurylated small subunit MoaD SH [default] + AMP [cytosol] + Diphosphate [cytosol] + L-Serine [cytosol]
   Genes: ((lp_1479_missing and LR3_RS03455 and (LR3_RS00090 and LR3_RS00085)) or ((LR3_RS01110 and LR3_RS01105) and lp_1479_missing and LR3_RS03455)) or (LR3_RS00085 or LR3_RS01105 or LR3_RS08305 or LR3_RS00090)

25. L serine reversible transport via proton symport
   H+ [extracellular space] + L-Serine [extracellular space] <=> H+ [cytosol] + L-Serine [cytosol]
   Rhea 28887, 28888; MetaNetX MNXR104352

26. L-serine transport out via proton antiport
   H+ [extracellular space] + L-Serine [cytosol] => H+ [cytosol] + L-Serine [extracellular space]
   Genes: LR3_RS02985 or LAR_RS08180_missing or LR3_RS02980

27. D-alanine transport via proton symport
   D-Alanine [extracellular space] + H+ [extracellular space] <=> D-Alanine [cytosol] + H+ [cytosol]
   Genes: LR3_RS07575 or LLMG_RS01930_missing
   Rhea 28903, 28904; MetaNetX MNXR97135

28. D alanine D lactate ligase reversible
   D-Alanine [cytosol] + ATP [cytosol] + D-Lactate [cytosol] <=> ADP [cytosol] + D Alanyl D lactate [default] + Phosphate [cytosol]
   Genes: LR3_RS09535

29. D Alanine ribitol teichoic acid ligase
   teichoic acid containing ribitol P [default] + 25 D-Alanine [cytosol] + 25 ATP [cytosol] => ribitol teichoic acid n25 with D Ala substitutions [default] + 25 ADP [cytosol] + 25 Phosphate [cytosol]
   Genes: (LR3_RS01775 and LR3_RS01780 and lp_2017_missing and lp_2016_missing) or (LR3_RS01775 and LR3_RS01780 and lp_1406_missing and lp_2016_missing)

30. Dihydroxyacetone transport via facilitated diffusion
   Dihydroxyacetone [default] <=> Dihydroxyacetone [cytosol]
   Genes: LR3_RS05475

31. Diacetyl diffusion
   Diacetyl [cytosol] <=> Diacetyl [extracellular space]

32. deoxyribose transport in via proton symporter
   Deoxyribose [default] + H+ [extracellular space] => Deoxyribose [cytosol] + H+ [cytosol]
   Genes: LR3_RS09160

33. D-serine transport via proton symport
   H+ [extracellular space] + D-Serine [extracellular space] <=> H+ [cytosol] + D-Serine [cytosol]
   Genes: LR3_RS07575 or LLMG_RS01930_missing
   MetaNetX MNXR97798

34. Iron (II) transport via ABC system
   ATP [cytosol] + Fe2+ [extracellular space] + H2O [cytosol] => ADP [cytosol] + Fe2+ [cytosol] + H+ [cytosol] + Phosphate [cytosol]
   Genes: LR3_RS08325
   MetaNetX MNXR99504

35. Iron (III) transport via ABC system, EC 3.6.3.30
   ATP [cytosol] + Iron (Fe3+) [extracellular space] + H2O [cytosol] => ADP [cytosol] + Iron (Fe3+) [cytosol] + H+ [cytosol] + Phosphate [cytosol]
   Genes: LLMG_RS01795_missing and LLMG_RS01785_missing and LLMG_RS01790_missing and LLMG_RS01800_missing
   Rhea 12332, 12333; MetaNetX MNXR99525

36. Folate transport via proton simport
   Folate [extracellular space] + H+ [extracellular space] <=> Folate [cytosol] + H+ [cytosol]
   MetaNetX MNXR99612

37. Formate transport in via proton symport
   Formate [extracellular space] + H+ [extracellular space] <=> Formate [cytosol] + H+ [cytosol]
   MetaNetX MNXR99621

38. D-fructose transport via PEP:Pyr PTS
   D-Fructose [extracellular space] + Phosphoenolpyruvate [cytosol] => D-Fructose 1-phosphate [cytosol] + Pyruvate [cytosol]
   Genes: ((LR3_RS03950 and LLMG_RS07900_missing and LR3_RS09445) or (LR3_RS03950 and (LLMG_RS03765_missing or LLMG_RS03760_missing or LLMG_RS03755_missing) and LR3_RS09445)) or (lp_2097_missing and LR3_RS03950 and LR3_RS09445)
   MetaNetX MNXR99661

39. Galactitol transport via PEP:Pyr PTS
   Galactitol [extracellular space] + Phosphoenolpyruvate [cytosol] => Galactitol 1-phosphate [cytosol] + Pyruvate [cytosol]
   Genes: ((lp_3599_missing and lp_3600_missing and lp_3601_missing) or (LR3_RS05575 and lp_3547_missing and lp_3548_missing)) and LR3_RS03950 and LR3_RS09445
   MetaNetX MNXR100018

40. D galactose transport in via proton symport
   D-Galactose [extracellular space] + H+ [extracellular space] => D-Galactose [cytosol] + H+ [cytosol]
   Genes: LR3_RS06770 or LR3_RS05395
   Rhea 29019, 29020; MetaNetX MNXR100026

41. D gluconate transport via proton symport
   D Gluconate [extracellular space] + H+ [extracellular space] <=> D Gluconate [cytosol] + H+ [cytosol]
   Genes: LR3_RS10050 or LR3_RS01190
   Rhea 28831, 28832; MetaNetX MNXR100209

42. D-glucose transport via PEP:Pyr PTS
   D-Glucose [extracellular space] + Phosphoenolpyruvate [cytosol] => D-Glucose 6-phosphate [cytosol] + Pyruvate [cytosol]
   Genes: (LR3_RS03950 and (LLMG_RS03765_missing or LLMG_RS03760_missing or LLMG_RS03755_missing) and LR3_RS09445) or ((lp_2531_missing and LR3_RS03950 and LR3_RS09445) or ((lp_3520_missing and lp_3522_missing) and LR3_RS03950 and LR3_RS09445))
   MetaNetX MNXR100237

43. D-glucose transport in via proton symport
   D-Glucose [extracellular space] + H+ [extracellular space] => D-Glucose [cytosol] + H+ [cytosol]
   Genes: LR3_RS09160 or LR3_RS04960 or LR3_RS09220

44. L-glutamine transport via ABC system, EC 3.6.3.21
   ATP [cytosol] + L-Glutamine [extracellular space] + H2O [cytosol] => ADP [cytosol] + L-Glutamine [cytosol] + H+ [cytosol] + Phosphate [cytosol]
   Genes: (LR3_RS00660 and LR3_RS00665) or (LR3_RS00160 and LR3_RS00155 and LR3_RS00150) or (LR3_RS09710 and LR3_RS09715) or (LR3_RS03020 and LR3_RS03025 and LR3_RS03030 and LR3_RS03035)
   Rhea 29895, 29896; MetaNetX MNXR100258

45. Glucose lipoteichoic acid ligase
   0.01 Lipoteichoic acid n16 Lactis specific [cytosol] + 25 UDPglucose [cytosol] => 0.01 Lipoteichoic acid n25 with glucose residues LRE specific [default] + 25 H+ [cytosol] + 25 UDP [cytosol]
   Genes: lp_2498_missing or LR3_RS00565 or LR3_RS00560 or lp_1312_missing or lp_1311_missing or lp_1299_missing

46. L-glutamate transport via ABC system, EC 3.6.3.21
   ATP [cytosol] + L-Glutamate [default] + H2O [cytosol] => ADP [cytosol] + L-Glutamate [cytosol] + H+ [cytosol] + Phosphate [cytosol]
   Genes: LLMG_RS09920_missing and LLMG_RS09915_missing
   Rhea 29035, 29036; MetaNetX MNXR100299

47. L glutamate transport in via proton symport
   L-Glutamate [default] + H+ [extracellular space] => L-Glutamate [cytosol] + H+ [cytosol]
   Genes: LR3_RS05380

48. Glycine betaine transport via ABC system
   ATP [cytosol] + Glycine betaine [extracellular space] + H2O [cytosol] => ADP [cytosol] + Glycine betaine [cytosol] + H+ [cytosol] + Phosphate [cytosol]
   Genes: (((LR3_RS02100 and LR3_RS02095) or (LLMG_RS05325_missing and LLMG_RS05330_missing)) or ((lp_0367_missing and lp_0368_missing) or (LR3_RS02095 and LR3_RS02100 and lp_1609_missing and lp_1610_missing))) or (LR3_RS02090 or LR3_RS02095 or LR3_RS02100)
   Rhea 32783, 32784; MetaNetX MNXR100314

49. betaine (glycine betaine) transport in/out via proton symport
   Glycine betaine [extracellular space] + H+ [extracellular space] <=> Glycine betaine [cytosol] + H+ [cytosol]
   Genes: LR3_RS02105

50. Glycerol-3-phosphate : phosphate antiporter
   Glycerol 3-phosphate [extracellular space] + Phosphate [cytosol] => Glycerol 3-phosphate [cytosol] + Phosphate [extracellular space]
   Genes: LR3_RS09045
   Rhea 29015, 29016; MetaNetX MNXR100321

51. Glucose ribitol teichoic acid ligase
   teichoic acid containing ribitol P [default] + 25 UDPglucose [cytosol] => ribitol teichoic acid n25 with glucose substitutions [default] + 25 H+ [cytosol] + 25 UDP [cytosol]
   Genes: lp_1372_missing or LR3_RS04200 or lp_2989_missing

52. H2s transport (diffusion)
   Hydrogen sulfide [cytosol] <=> Hydrogen sulfide [extracellular space]
   MetaNetX MNXR100494

53. L-histidine transport via ABC system, EC 3.6.3.21
   ATP [cytosol] + H2O [cytosol] + L-Histidine [extracellular space] => ADP [cytosol] + H+ [cytosol] + L-Histidine [cytosol] + Phosphate [cytosol]
   Genes: LR3_RS00150 or LR3_RS00155 or LR3_RS08990

54. L histidine reversible transport via proton symport
   H+ [extracellular space] + L-Histidine [extracellular space] => H+ [cytosol] + L-Histidine [cytosol]
   Rhea 37047, 37048; MetaNetX MNXR100645

55. Hydroxymethylpyrimidine ABC transporter
   4-Amino-5-hydroxymethyl-2-methylpyrimidine [extracellular space] + ATP [cytosol] + H2O [cytosol] => 4-Amino-5-hydroxymethyl-2-methylpyrimidine [cytosol] + ADP [cytosol] + H+ [cytosol] + Phosphate [cytosol]
   Genes: LR3_RS05645 and LR3_RS05640

56. L isoleucine reversible transport via proton symport
   H+ [extracellular space] + L-Isoleucine [extracellular space] <=> H+ [cytosol] + L-Isoleucine [cytosol]
   Genes: (LR3_RS00765 or lp_0399_missing or lp_2213_missing or LR3_RS06335) or (LR3_RS05525 or (LR3_RS06335 or LR3_RS00770 or LR3_RS00765))
   MetaNetX MNXR100822

57. Inosine transport in via proton symport
   H+ [extracellular space] + Inosine [extracellular space] <=> H+ [cytosol] + Inosine [cytosol]
   Rhea 29963, 29964; MetaNetX MNXR100850

58. potassium transport via ABC system, EC 3.6.3.10, 3.6.3.12
   ATP [cytosol] + H2O [cytosol] + K+ [extracellular space] => ADP [cytosol] + H+ [cytosol] + K+ [cytosol] + Phosphate [cytosol]
   Genes: LR3_RS07715 or LR3_RS07710

59. L-leucine transport in via proton symport
   H+ [extracellular space] + L-Leucine [extracellular space] => H+ [cytosol] + L-Leucine [cytosol]
   Genes: LR3_RS05525

60. L leucine reversible transport via proton symport
   H+ [extracellular space] + L-Leucine [extracellular space] <=> H+ [cytosol] + L-Leucine [cytosol]
   Genes: (LR3_RS00765 or lp_0399_missing or lp_2213_missing or LR3_RS06335) or (LR3_RS06335 or LR3_RS00770 or LR3_RS00765)
   MetaNetX MNXR101055

61. Maltose transport via ABC system, EC 3.6.3.19
   ATP [cytosol] + H2O [cytosol] + Maltose [default] => ADP [cytosol] + H+ [cytosol] + Maltose [cytosol] + Phosphate [cytosol]
   Genes: LLMG_RS03815_missing and LLMG_RS03810_missing and LLMG_RS03820_missing
   Rhea 22132, 22133; MetaNetX MNXR101362

62. L malate reversible transport via proton symport
   H+ [extracellular space] + L-Malate [extracellular space] => H+ [cytosol] + L-Malate [cytosol]
   Genes: LLMG_RS08245_missing
   MetaNetX MNXR101372

63. D-mannose transport via PEP:Pyr PTS
   D-Mannose [extracellular space] + Phosphoenolpyruvate [cytosol] => D-Mannose 6-phosphate [cytosol] + Pyruvate [cytosol]
   Genes: (LR3_RS03950 and (LLMG_RS03765_missing or LLMG_RS03760_missing or LLMG_RS03755_missing) and LR3_RS09445) or (((lp_0576_missing and lp_0577_missing and lp_0586_missing and lp_0587_missing) or (lp_0575_missing and lp_0576_missing and lp_0577_missing)) and LR3_RS03950 and LR3_RS09445)
   MetaNetX MNXR101401

64. D-methionine transport via ABC system
   ATP [cytosol] + H2O [cytosol] + D-Methionine [extracellular space] => ADP [cytosol] + H+ [cytosol] + D-Methionine [cytosol] + Phosphate [cytosol]
   Genes: ((LLMG_RS01755_missing and LR3_RS02070 and LR3_RS02060) or (LLMG_RS01755_missing and LR3_RS02070 and LLMG_RS01740_missing) or (LLMG_RS01755_missing and LR3_RS02070 and LLMG_RS01730_missing) or (LLMG_RS01755_missing and LR3_RS02070 and LLMG_RS01750_missing)) or (LR3_RS02060 or LAR_RS00995_missing or LR3_RS02070)
   Rhea 29767, 29768; MetaNetX MNXR101472

65. L-methionine transport via ABC system
   ATP [cytosol] + H2O [cytosol] + L-Methionine [extracellular space] => ADP [cytosol] + H+ [cytosol] + L-Methionine [cytosol] + Phosphate [cytosol]
   Genes: ((LLMG_RS01755_missing and LR3_RS02070 and LLMG_RS01730_missing) or (LLMG_RS01755_missing and LR3_RS02070 and LLMG_RS01740_missing) or (LLMG_RS01755_missing and LR3_RS02070 and LR3_RS02060) or (LLMG_RS01755_missing and LR3_RS02070 and LLMG_RS01750_missing)) or (LR3_RS02060 or LAR_RS00995_missing or LR3_RS02070)
   Rhea 29779, 29780; MetaNetX MNXR101489

66. Molybdopterin guanine dinucleotide synthase
   GTP [cytosol] + H+ [cytosol] + Molybdenum cofactor [cytosol] => moldybdopterin guanine dinucleotide [default] + H2O [cytosol] + Diphosphate [cytosol]
   Genes: LR3_RS03475 and LR3_RS03470

67. magnesium transport in/out via permease (no H+)
   Mg [cytosol] <=> Mg [extracellular space]
   Genes: LR3_RS06245
   Rhea 29827, 29828; MetaNetX MNXR101507

68. Mannitol efflux via ABC system
   ATP [cytosol] + H2O [cytosol] + D-Mannitol [cytosol] => ADP [cytosol] + H+ [cytosol] + D-Mannitol [extracellular space] + Phosphate [cytosol]
   Genes: LR3_RS06115 and LR3_RS06110

69. Mannitol transport via PEP:Pyr PTS
   D-Mannitol [extracellular space] + Phosphoenolpyruvate [cytosol] => D-Mannitol 1-phosphate [cytosol] + Pyruvate [cytosol]
   Genes: (LR3_RS03950 and LLMG_RS00140_missing and LLMG_RS00150_missing and LR3_RS09445) or (((lp_0230_missing and lp_0232_missing) and LR3_RS03950 and LR3_RS09445) or (LR3_RS03950 and LR3_RS09445))
   MetaNetX MNXR101677

70. manganese transport via ABC system, EC 3.6.3.35
   ATP [cytosol] + H2O [cytosol] + Mn2+ [extracellular space] => ADP [cytosol] + H+ [cytosol] + Mn2+ [cytosol] + Phosphate [cytosol]
   Genes: LR3_RS01930 and LR3_RS01940 and LR3_RS01935
   Rhea 17365, 17366; MetaNetX MNXR101680

71. manganese transport in/out via proton symport
   H+ [extracellular space] + Mn2+ [extracellular space] <=> H+ [cytosol] + Mn2+ [cytosol]
   Genes: LR3_RS07700 or LR3_RS06090

72. sodium transport in/out via proton antiport (one H+)
   H+ [extracellular space] + Sodium [cytosol] <=> H+ [cytosol] + Sodium [extracellular space]
   Genes: LR3_RS05625 or LAR_RS01040_missing

73. ammonia transport via diffusion
   Ammonia [default] <=> Ammonia [cytosol]
   Genes: LR3_RS07840

74. nitrite transport out via proton antiport
   H+ [extracellular space] + Nitrite [default] => H+ [cytosol] + Nitrite [default]
   Genes: LR3_RS03505

75. phospho N acetylmuramoyl pentapeptide transferase meso 2 6 diaminopimelate
   Undecaprenyl phosphate [cytosol] + UDP N acetylmuramoyl L alanyl D glutamyl meso 2 6 diaminopimeloyl D alanyl D lactate [default] => Undecaprenyl diphospho N acetylmuramoyl L alanyl D glutamyl meso 2 6 diaminopimeloyl D alanyl D lactate [default] + UMP [cytosol]
   Genes: LR3_RS01030

76. UDP N acetylglucosamine N acetylmuramyl pentapeptide pyrophosphoryl undecaprenol N acetylglucosamine transferase
   UDP-N-acetyl-D-glucosamine [cytosol] + Undecaprenyl diphospho N acetylmuramoyl L alanyl D glutamyl meso 2 6 diaminopimeloyl D alanyl D lactate [default] => H+ [cytosol] + Undecaprenyl diphospho N acetylmuramoyl N acetylglucosamine L alanyl D glutamyl meso 2 6 diaminopimeloyl D alanyl D lactate [default] + UDP [cytosol]
   Genes: LR3_RS01040

77. peptidoglycan glycosyltransferase
   Undecaprenyl diphospho N acetylmuramoyl N acetylglucosamine L alanyl D glutamyl meso 2 6 diaminopimeloyl D alanyl D lactate [default] => peptidoglycan with D lac as C terminal residue to form pentadepsipeptide [default] + Undecaprenyl diphosphate [cytosol]
   Genes: (LR3_RS08165 and LR3_RS07410 and LR3_RS01025) or (LR3_RS08165 and LR3_RS07410 and lp_1568_missing)

78. Phenylethylalcohol transport
   Phenylethyl alcohol [cytosol] <=> Phenylethyl alcohol [extracellular space]

79. L phenylalanine reversible transport via proton symport
   H+ [extracellular space] + L-Phenylalanine [extracellular space] <=> H+ [cytosol] + L-Phenylalanine [cytosol]
   Rhea 28923, 28924; MetaNetX MNXR102635

80. Phosphate transport via ABC system, EC 3.6.3.27
   ATP [cytosol] + H2O [cytosol] + Phosphate [extracellular space] => ADP [cytosol] + H+ [cytosol] + 2 Phosphate [cytosol]
   Genes: (LR3_RS07765 and LR3_RS07755 and LLMG_RS09490_missing and LR3_RS07750 and LR3_RS07760 and LLMG_RS09515_missing) or (lp_0733_missing and LR3_RS07765 and LR3_RS07760 and LR3_RS07755 and LR3_RS07750 and lp_0750_missing and LR3_RS07745)
   Rhea 24440, 24441; MetaNetX MNXR102870

81. Diphosphate transport in via ABC system
   ATP [cytosol] + H2O [cytosol] + Diphosphate [extracellular space] => ADP [cytosol] + H+ [cytosol] + Phosphate [cytosol] + Diphosphate [cytosol]
   Genes: LR3_RS07765 and LR3_RS07755 and LLMG_RS09490_missing and LR3_RS07750 and LR3_RS07760 and LLMG_RS09515_missing
   MetaNetX MNXR103111

82. 1 3 propanediol dehydrogenase
   Propane 1 3 diol [default] + NAD+ [cytosol] <=> 3_Hydroxypropanal [default] + H+ [cytosol] + NADH [cytosol]
   Genes: LR3_RS04955

83. aldehyde dehydrogenase
   3_Hydroxypropanal [default] + CoA [cytosol] + NAD+ [cytosol] => 3-Hydroxypropionyl-CoA [cytosol] + H+ [cytosol] + NADH [cytosol]
   Genes: LR3_RS08705 or LAR_RS09200_missing

84. Putrescine transport via ABC system, EC 3.6.3.31
   ATP [cytosol] + H2O [cytosol] + Putrescine [extracellular space] => ADP [cytosol] + H+ [cytosol] + Phosphate [cytosol] + Putrescine [cytosol]
   Genes: LR3_RS05760 and LR3_RS05750 and LR3_RS05755 and LR3_RS05765
   Rhea 29995, 29996; MetaNetX MNXR103338

85. precursor Z synthase
   GTP [cytosol] => Precursor Z in molybdenum cofactor biosynthesis [default] + Diphosphate [cytosol]
   Genes: LR3_RS03220 and LR3_RS03210 and LR3_RS03460

86. Riboflavin transport in via proton symport
   H+ [extracellular space] + Riboflavin [extracellular space] => H+ [cytosol] + Riboflavin [cytosol]
   MetaNetX MNXR104030

87. Ribose transport via ABC system, EC 3.6.3.17
   ATP [cytosol] + H2O [cytosol] + D-Ribose [extracellular space] => ADP [cytosol] + H+ [cytosol] + Phosphate [cytosol] + D-Ribose [cytosol]
   Genes: LR3_RS06285
   Rhea 29903, 29904; MetaNetX MNXR104034

88. L iditol 2 dehydrogenase
   L_Iditol [default] + NAD+ [cytosol] <=> H+ [cytosol] + NADH [cytosol] + L_Sorbose [default]
   Genes: LR3_RS06095

89. L sorbitol dehydrogenase L sorbose producing
   NAD+ [cytosol] + L_Sorbitol [default] => H+ [cytosol] + NADH [cytosol] + L_Sorbose [default]
   Genes: LR3_RS06095

90. Sucrose phosphorylase
   Phosphate [cytosol] + Sucrose [default] => D-Fructose [cytosol] + D-Glucose 1-phosphate [cytosol]
   Genes: LR3_RS07645

91. Sulfate transport in via proton symport
   H+ [extracellular space] + Sulfate [extracellular space] => H+ [cytosol] + Sulfate [cytosol]
   Genes: LLMG_RS00350_missing
   Rhea 28574, 28575; MetaNetX MNXR104466

92. Spermidine transport via ABC system, EC 3.6.3.31
   ATP [cytosol] + H2O [cytosol] + Spermidine [extracellular space] => ADP [cytosol] + H+ [cytosol] + Phosphate [cytosol] + Spermidine [cytosol]
   Genes: LR3_RS05760 and LR3_RS05750 and LR3_RS05755 and LR3_RS05765
   Rhea 29999, 30000; MetaNetX MNXR104494

93. Sucrose transport via PEP:Pyr PTS
   Phosphoenolpyruvate [cytosol] + Sucrose [extracellular space] => Pyruvate [cytosol] + Sucrose 6-phosphate [cytosol]
   Genes: ((LR3_RS03950 and LR3_RS09445) or (LR3_RS03950 and LLMG_RS07195_missing and LR3_RS09445)) or (((lp_0185_missing or lp_3219_missing) and LR3_RS03950 and LR3_RS09445) or ((lp_3520_missing and lp_3522_missing) and LR3_RS03950 and LR3_RS09445))
   MetaNetX MNXR104643

94. Sulfate transporter via ABC
   ATP [cytosol] + H2O [cytosol] + Sulfate [extracellular space] => ADP [cytosol] + H+ [cytosol] + Phosphate [cytosol] + Sulfate [cytosol]
   Genes: LR3_RS07375

95. thymidine transport in via proton symport
   H+ [extracellular space] + Thymidine [default] => H+ [cytosol] + Thymidine [cytosol]
   Genes: LR3_RS00675

96. Thiamine transport via ABC system
   ATP [cytosol] + H2O [cytosol] + Thiamin [extracellular space] => ADP [cytosol] + H+ [cytosol] + Phosphate [cytosol] + Thiamin [cytosol]
   Rhea 29811, 29812; MetaNetX MNXR104827

97. Trehalose transport via PEP:Pyr PTS, EC 2.7.1.69
   Phosphoenolpyruvate [cytosol] + Trehalose [extracellular space] => Pyruvate [cytosol] + Alpha,alpha'-Trehalose 6-phosphate [cytosol]
   Genes: (LR3_RS03950 and LLMG_RS02305_missing and LR3_RS09445) or ((lp_0264_missing and lp_0265_missing) and LR3_RS03950 and LR3_RS09445)
   MetaNetX MNXR104931

98. L tryptophan reversible transport via proton symport
   H+ [extracellular space] + L-Tryptophan [extracellular space] <=> H+ [cytosol] + L-Tryptophan [cytosol]
   Rhea 28879, 28880; MetaNetX MNXR104950

99. L-tyrosine transport in/out via proton symport
   H+ [extracellular space] + L-Tyrosine [extracellular space] <=> H+ [cytosol] + L-Tyrosine [cytosol]
   Genes: LR3_RS09625 or LR3_RS06230

100. Uracil transport in via proton symport
   H+ [extracellular space] + Uracil [extracellular space] => H+ [cytosol] + Uracil [cytosol]
   Genes: LR3_RS09460
   Rhea 29239, 29240; MetaNetX MNXR105148

101. L valine reversible transport via proton symport
   H+ [extracellular space] + L-Valine [extracellular space] <=> H+ [cytosol] + L-Valine [cytosol]
   Genes: LR3_RS06335 or LR3_RS00770 or LR3_RS00765
   MetaNetX MNXR105188

102. Xanthine transport in via proton symport
   H+ [extracellular space] + Xanthine [extracellular space] => H+ [cytosol] + Xanthine [cytosol]
   Genes: LR3_RS06235
   Rhea 29663, 29664; MetaNetX MNXR105227

103. Zinc transport via ABC system, EC 3.6.3.5
   ATP [cytosol] + H2O [cytosol] + Zinc [extracellular space] => ADP [cytosol] + H+ [cytosol] + Phosphate [cytosol] + Zinc [cytosol]
   Genes: LR3_RS01935 and LLMG_RS12025_missing and LLMG_RS12035_missing
   Rhea 29795, 29796; MetaNetX MNXR105281

104. Arginineornithine antiporter
   L-Arginine [extracellular space] + L Ornithine [cytosol] <=> L-Arginine [cytosol] + L Ornithine [extracellular space]
   Genes: (LLMG_RS11565_missing or LR3_RS04180) or (LR3_RS09395 or LR3_RS07660 or LAR_RS02390_missing or LR3_RS06225 or LR3_RS04180)

105. ornithine transport in via proton symport
   H+ [extracellular space] + L Ornithine [extracellular space] => H+ [cytosol] + L Ornithine [cytosol]
   Genes: LR3_RS09395
   MetaNetX MNXR102224

106. Copper transport via ABC system, EC 3.6.3.4
   ATP [cytosol] + Cu2+ [extracellular space] + H2O [cytosol] => ADP [cytosol] + Copper [cytosol] + H+ [cytosol] + Phosphate [cytosol]
   Genes: LR3_RS09320 and LR3_RS09315

107. Copper export via ATPase, EC 3.6.3.-, 3.6.3.4
   ATP [cytosol] + Copper [cytosol] + H2O [cytosol] => ADP [cytosol] + Cu2+ [extracellular space] + H+ [cytosol] + Phosphate [cytosol]
   Genes: LR3_RS09325
   Rhea 10376, 10377; MetaNetX MNXR96950

108. L-proline transport via ABC system
   ATP [cytosol] + H2O [cytosol] + L-Proline [extracellular space] => ADP [cytosol] + H+ [cytosol] + Phosphate [cytosol] + L-Proline [cytosol]
   Genes: LLMG_RS05325_missing and LLMG_RS05330_missing
   Rhea 29815, 29816; MetaNetX MNXR103210

109. L proline transport out via proton antiport
   H+ [extracellular space] + L-Proline [cytosol] => H+ [cytosol] + L-Proline [extracellular space]

110. L threonine reversible transport via proton symport
   H+ [extracellular space] + L-Threonine [extracellular space] <=> H+ [cytosol] + L-Threonine [cytosol]
   Rhea 28883, 28884; MetaNetX MNXR104850

111. L-threonine transport out via proton antiport
   H+ [extracellular space] + L-Threonine [cytosol] => H+ [cytosol] + L-Threonine [extracellular space]
   Genes: LR3_RS02985 or LAR_RS08180_missing or LR3_RS02980

Subsystem: Transport